# Cardiolipin Biosynthesis CL(i-13:0/a-15:0/i-17:0/i-20:0) (SMP0055798, PW056715)

Organism: Homo sapiens
Category: Disease

## Description
Cardiolipin (CL) is an important component of the inner mitochondrial membrane where it constitutes about 20% of the total lipid composition. It is essential for the optimal function of numerous enzymes that are involved in mitochondrial energy metabolism. (Wikipedia) Cardiolipin biosynthesis occurs mainly in the mitochondria, but there also exists an alternative synthesis route for CDP-diacylglycerol that takes place in the endoplasmic reticulum. This second route may supplement this pathway. All membrane-localized enzymes are coloured dark green in the image. First, dihydroxyacetone phosphate (or glycerone phosphate) from glycolysis is used by the cytosolic enzyme glycerol-3-phosphate dehydrogenase [NAD(+)] to synthesize sn-glycerol 3-phosphate. Second, the mitochondrial outer membrane enzyme glycerol-3-phosphate acyltransferase esterifies an acyl-group to the sn-1 position of sn-glycerol 3-phosphate to form 1-acyl-sn-glycerol 3-phosphate (lysophosphatidic acid or LPA). Third, the enzyme 1-acyl-sn-glycerol-3-phosphate acyltransferase converts LPA into phosphatidic acid (PA or 1,2-diacyl-sn-glycerol 3-phosphate) by esterifying an acyl-group to the sn-2 position of the glycerol backbone. PA is then transferred to the inner mitochondrial membrane to continue cardiolipin synthesis. Fourth, magnesium-dependent phosphatidate cytidylyltransferase catalyzes the conversion of PA into CDP-diacylglycerol. Fifth, CDP-diacylglycerol--glycerol-3-phosphate 3-phosphatidyltransferase synthesizes phosphatidylglycerophosphate (PGP). Sixth, phosphatidylglycerophosphatase and protein-tyrosine phosphatase dephosphorylates PGP to form phosphatidylglycerol (PG). Last, cardiolipin synthase catalyzes the synthesis of cardiolipin by transferring a phosphatidyl group from a second CDP-diacylglycerol to PG. It requires a divalent metal cation cofactor. Newly synthesized cardiolipins undergo remodeling, a process carried out by the enzyme tafazzin. A mutated tafazzin gene disrupts this post-synthetic remodeling and causes Barth syndrome (BTHS), an X-linked human disease (PMID: 16973164). BTHS patients seem to lack acyl specificity and consequently, many potential cardiolipin species can exist (PMID: 16226238).

## Reactions
1. NADH + Dihydroxyacetone phosphate + Hydrogen Ion => NAD + Glycerol 3-phosphate; enzyme: Glycerol-3-phosphate dehydrogenase [NAD(+)], cytoplasmic (GPD1)
2. Isotridecanoyl-CoA + Glycerol 3-phosphate => Coenzyme A + LPA(i-13:0/0:0); enzyme: Glycerol-3-phosphate acyltransferase 1, mitochondrial (GPAM)
3. LPA(i-13:0/0:0) + Anteisopentadecanoyl-CoA => Coenzyme A + PA(i-13:0/a-15:0); enzyme: 1-acyl-sn-glycerol-3-phosphate acyltransferase epsilon (AGPAT5)
4. Cytidine triphosphate + PA(i-13:0/a-15:0) => CDP-DG(i-13:0/a-15:0) + Pyrophosphate; enzyme: Phosphatidate cytidylyltransferase 2 (CDS2); EC 2.7.7.41
5. CDP-DG(i-13:0/a-15:0) + Glycerol 3-phosphate => PGP(i-13:0/a-15:0) + Cytidine monophosphate; enzyme: CDP-diacylglycerol--glycerol-3-phosphate 3-phosphatidyltransferase, mitochondrial (PGS1); EC 2.7.8.5
6. PGP(i-13:0/a-15:0) + Water => PG(i-13:0/a-15:0) + Phosphate; enzyme: Phosphatidylglycerophosphatase and protein-tyrosine phosphatase 1 (PTPMT1)
7. PG(i-13:0/a-15:0) + CDP-DG(i-17:0/i-20:0) => Cytidine monophosphate + CL(i-13:0/a-15:0/i-17:0/i-20:0); enzyme: Cardiolipin synthase (CRLS1)

## Linked pathways
Glycolysis via Dihydroxyacetone phosphate

## Proteins
Phosphatidate cytidylyltransferase 2 (CDS2, O95674); Cardiolipin synthase (CRLS1, Q9UJA2); CDP-diacylglycerol--glycerol-3-phosphate 3-phosphatidyltransferase, mitochondrial (PGS1, Q32NB8); Glycerol-3-phosphate acyltransferase 1, mitochondrial (GPAM, Q9HCL2); Glycerol-3-phosphate dehydrogenase [NAD(+)], cytoplasmic (GPD1, P21695); Phosphatidylglycerophosphatase and protein-tyrosine phosphatase 1 (PTPMT1, Q8WUK0); 1-acyl-sn-glycerol-3-phosphate acyltransferase epsilon (AGPAT5, Q9NUQ2)

## Metabolites
Anteisopentadecanoyl-CoA; CDP-DG(i-13:0/a-15:0); CDP-DG(i-17:0/i-20:0); CL(i-13:0/a-15:0/i-17:0/i-20:0); Coenzyme A; Cytidine monophosphate; Cytidine triphosphate; Dihydroxyacetone phosphate; Glycerol 3-phosphate; Hydrogen Ion; Isotridecanoyl-CoA; LPA(i-13:0/0:0); NAD; NADH; PA(i-13:0/a-15:0); PG(i-13:0/a-15:0); PGP(i-13:0/a-15:0); Phosphate; Pyrophosphate; Water

## References
PMID 16678169, PMID 21173190, PMID 22409430, PMID 18238778, PMID 16460752, PMID 24549054, PMID 7772607, PMID 14702039, PMID 17974005